Astrocyte with PAP GSMM (SchroederLabWSU/ecMMU1868-TPS): Fatty acid oxidation (part 12 of 22)
Organism: Mus musculus
2837 reactions and 84 genes.

reaction | equation | compartment | EC | gene rule | PMID
Enoyl Coenzyme A Hydratase | 9 Coenzyme A [mitochondrion] + (8Z,11Z,14Z,17Z)-Eicosatetraenoyl Coenzyme A [mitochondrion] + 5 Flavin Adenine Dinucleotide Oxidized [mitochondrion] + 9 Water [mitochondrion] + 9 Nicotinamide Adenine Dinucleotide [mitochondrion] + 0.124808 prot_Q8BTY0 [cytoplasm] -> 10 Acetyl Coenzyme A [mitochondrion] + 5 Flavin Adenine Dinucleotide Reduced [mitochondrion] + 9 Proton [mitochondrion] + 9 Nicotinamide Adenine Dinucleotide - Reduced [mitochondrion] | several | - | Acad9 | -
Enoyl Coenzyme A Hydratase | 9 Coenzyme A [mitochondrion] + (8Z,11Z,14Z,17Z)-Eicosatetraenoyl Coenzyme A [mitochondrion] + 5 Flavin Adenine Dinucleotide Oxidized [mitochondrion] + 9 Water [mitochondrion] + 9 Nicotinamide Adenine Dinucleotide [mitochondrion] + 1.87659 prot_A2AFQ2 [cytoplasm] -> 10 Acetyl Coenzyme A [mitochondrion] + 5 Flavin Adenine Dinucleotide Reduced [mitochondrion] + 9 Proton [mitochondrion] + 9 Nicotinamide Adenine Dinucleotide - Reduced [mitochondrion] | several | - | Hsd17b10 | -
Enoyl Coenzyme A Hydratase | 9 Coenzyme A [mitochondrion] + (8Z,11Z,14Z,17Z)-Eicosatetraenoyl Coenzyme A [mitochondrion] + 5 Flavin Adenine Dinucleotide Oxidized [mitochondrion] + 9 Water [mitochondrion] + 9 Nicotinamide Adenine Dinucleotide [mitochondrion] + 1.82078 prot_B1AR28 [cytoplasm] -> 10 Acetyl Coenzyme A [mitochondrion] + 5 Flavin Adenine Dinucleotide Reduced [mitochondrion] + 9 Proton [mitochondrion] + 9 Nicotinamide Adenine Dinucleotide - Reduced [mitochondrion] | several | - | Acadvl | -
Enoyl Coenzyme A Hydratase | 9 Coenzyme A [mitochondrion] + (8Z,11Z,14Z,17Z)-Eicosatetraenoyl Coenzyme A [mitochondrion] + 5 Flavin Adenine Dinucleotide Oxidized [mitochondrion] + 9 Water [mitochondrion] + 9 Nicotinamide Adenine Dinucleotide [mitochondrion] + 0.00405221 prot_Q8BMS1 [cytoplasm] -> 10 Acetyl Coenzyme A [mitochondrion] + 5 Flavin Adenine Dinucleotide Reduced [mitochondrion] + 9 Proton [mitochondrion] + 9 Nicotinamide Adenine Dinucleotide - Reduced [mitochondrion] | several | - | Hadha | -
Enoyl Coenzyme A Hydratase | 9 Coenzyme A [mitochondrion] + (8Z,11Z,14Z,17Z)-Eicosatetraenoyl Coenzyme A [mitochondrion] + 5 Flavin Adenine Dinucleotide Oxidized [mitochondrion] + 9 Water [mitochondrion] + 9 Nicotinamide Adenine Dinucleotide [mitochondrion] + 71.26 prot_A0A0R4J083 [cytoplasm] -> 10 Acetyl Coenzyme A [mitochondrion] + 5 Flavin Adenine Dinucleotide Reduced [mitochondrion] + 9 Proton [mitochondrion] + 9 Nicotinamide Adenine Dinucleotide - Reduced [mitochondrion] | several | - | Acadl | -
Enoyl Coenzyme A Hydratase | 9 Coenzyme A [mitochondrion] + (8Z,11Z,14Z,17Z)-Eicosatetraenoyl Coenzyme A [mitochondrion] + 5 Flavin Adenine Dinucleotide Oxidized [mitochondrion] + 9 Water [mitochondrion] + 9 Nicotinamide Adenine Dinucleotide [mitochondrion] + 47.3706 prot_Q8BJT5 [cytoplasm] -> 10 Acetyl Coenzyme A [mitochondrion] + 5 Flavin Adenine Dinucleotide Reduced [mitochondrion] + 9 Proton [mitochondrion] + 9 Nicotinamide Adenine Dinucleotide - Reduced [mitochondrion] | several | - | Acadm | -
Enoyl Coenzyme A Hydratase | 9 Coenzyme A [mitochondrion] + (8Z,11Z,14Z,17Z)-Eicosatetraenoyl Coenzyme A [mitochondrion] + 5 Flavin Adenine Dinucleotide Oxidized [mitochondrion] + 9 Water [mitochondrion] + 9 Nicotinamide Adenine Dinucleotide [mitochondrion] + 0.00154275 prot_Q8BH95 [cytoplasm] -> 10 Acetyl Coenzyme A [mitochondrion] + 5 Flavin Adenine Dinucleotide Reduced [mitochondrion] + 9 Proton [mitochondrion] + 9 Nicotinamide Adenine Dinucleotide - Reduced [mitochondrion] | several | - | Echs1 | -
Enoyl Coenzyme A Hydratase | 9 Coenzyme A [mitochondrion] + (8Z,11Z,14Z,17Z)-Eicosatetraenoyl Coenzyme A [mitochondrion] + 5 Flavin Adenine Dinucleotide Oxidized [mitochondrion] + 9 Water [mitochondrion] + 9 Nicotinamide Adenine Dinucleotide [mitochondrion] + 0.54371 prot_A0A0G2JER1 [cytoplasm] -> 10 Acetyl Coenzyme A [mitochondrion] + 5 Flavin Adenine Dinucleotide Reduced [mitochondrion] + 9 Proton [mitochondrion] + 9 Nicotinamide Adenine Dinucleotide - Reduced [mitochondrion] | several | - | Hadhb | -
Enoyl Coenzyme A Hydratase | 9 Coenzyme A [mitochondrion] + (8Z,11Z,14Z,17Z)-Eicosatetraenoyl Coenzyme A [mitochondrion] + 5 Flavin Adenine Dinucleotide Oxidized [mitochondrion] + 9 Water [mitochondrion] + 9 Nicotinamide Adenine Dinucleotide [mitochondrion] + 0.00526876 prot_Q61425 [cytoplasm] -> 10 Acetyl Coenzyme A [mitochondrion] + 5 Flavin Adenine Dinucleotide Reduced [mitochondrion] + 9 Proton [mitochondrion] + 9 Nicotinamide Adenine Dinucleotide - Reduced [mitochondrion] | several | - | Hadh | -
Transport into the mitochondria (carnitine) (reversible) | 8Z,11Z,14Z,17Z-Eicosatetraenoylcarnitine [mitochondrion] + 0.99028 prot_Q7TPW6 [cytoplasm] -> 8Z,11Z,14Z,17Z-Eicosatetraenoylcarnitine [cytoplasm] | several | - | Slc25a20 | -
Transport into the mitochondria (carnitine) | 8Z,11Z,14Z,17Z-Eicosatetraenoylcarnitine [cytoplasm] + 0.99028 prot_Q7TPW6 [cytoplasm] -> 8Z,11Z,14Z,17Z-Eicosatetraenoylcarnitine [mitochondrion] | several | - | Slc25a20 | -
2,6 dimethylheptanoyl crn transport (reversible) | 2,6 Dimethylheptanoyl Carnitine [mitochondrion] -> 2,6 Dimethylheptanoyl Carnitine [cytoplasm] | several | - | - | -
2,6 dimethylheptanoyl crn transport | 2,6 Dimethylheptanoyl Carnitine [cytoplasm] -> 2,6 Dimethylheptanoyl Carnitine [mitochondrion] | several | - | - | -
Beta oxidation of fatty acid | Coenzyme A [mitochondrion] + Dihomo-Gamma-Linolenyl Coenzyme A [mitochondrion] + Flavin Adenine Dinucleotide Oxidized [mitochondrion] + Water [mitochondrion] + Nicotinamide Adenine Dinucleotide [mitochondrion] + 516.832 prot_Q07417 [cytoplasm] -> Acetyl Coenzyme A [mitochondrion] + Flavin Adenine Dinucleotide Reduced [mitochondrion] + Proton [mitochondrion] + Gamma-Linolenoyl Coenzyme A [mitochondrion] + Nicotinamide Adenine Dinucleotide - Reduced [mitochondrion] | several | - | Acads | -
Beta oxidation of fatty acid | Coenzyme A [mitochondrion] + Dihomo-Gamma-Linolenyl Coenzyme A [mitochondrion] + Flavin Adenine Dinucleotide Oxidized [mitochondrion] + Water [mitochondrion] + Nicotinamide Adenine Dinucleotide [mitochondrion] + 47.3706 prot_Q8BJT5 [cytoplasm] -> Acetyl Coenzyme A [mitochondrion] + Flavin Adenine Dinucleotide Reduced [mitochondrion] + Proton [mitochondrion] + Gamma-Linolenoyl Coenzyme A [mitochondrion] + Nicotinamide Adenine Dinucleotide - Reduced [mitochondrion] | several | - | Acadm | -
Transport into the mitochondria (carnitine) (reversible) | 8Z,11Z,14Z-Eicosatrienoylcarnitine [mitochondrion] + 0.99028 prot_Q7TPW6 [cytoplasm] -> 8Z,11Z,14Z-Eicosatrienoylcarnitine [cytoplasm] | several | - | Slc25a20 | -
Transport into the mitochondria (carnitine) | 8Z,11Z,14Z-Eicosatrienoylcarnitine [cytoplasm] + 0.99028 prot_Q7TPW6 [cytoplasm] -> 8Z,11Z,14Z-Eicosatrienoylcarnitine [mitochondrion] | several | - | Slc25a20 | -
Beta oxidation of fatty acid | 2 Coenzyme A [mitochondrion] + (4Z,7Z,10Z,13Z,16Z)-Docosapentaenoyl Coenzyme A [mitochondrion] + 2 Water [mitochondrion] + 2 Nicotinamide Adenine Dinucleotide [mitochondrion] + 47.3706 prot_Q8BJT5 [cytoplasm] -> 2 Acetyl Coenzyme A [mitochondrion] + 2 Proton [mitochondrion] + Gamma-Linolenoyl Coenzyme A [mitochondrion] + 2 Nicotinamide Adenine Dinucleotide - Reduced [mitochondrion] | several | - | Acadm | -
Beta oxidation of fatty acid | 2 Coenzyme A [mitochondrion] + (4Z,7Z,10Z,13Z,16Z)-Docosapentaenoyl Coenzyme A [mitochondrion] + 2 Water [mitochondrion] + 2 Nicotinamide Adenine Dinucleotide [mitochondrion] + 516.832 prot_Q07417 [cytoplasm] -> 2 Acetyl Coenzyme A [mitochondrion] + 2 Proton [mitochondrion] + Gamma-Linolenoyl Coenzyme A [mitochondrion] + 2 Nicotinamide Adenine Dinucleotide - Reduced [mitochondrion] | several | - | Acads | -
Beta oxidation of long chain fatty acid | Coenzyme A [mitochondrion] + (4Z,7Z,10Z,13Z,16Z)-Docosapentaenoyl Coenzyme A [mitochondrion] + Water [mitochondrion] + Nicotinamide Adenine Dinucleotide [mitochondrion] + Oxygen [mitochondrion] + 516.832 prot_Q07417 [cytoplasm] -> Acetyl Coenzyme A [mitochondrion] + Hydrogen Peroxide [mitochondrion] + Proton [mitochondrion] + Nicotinamide Adenine Dinucleotide - Reduced [mitochondrion] + Eicosa-5,8,11,14,17-All-Cis-Pentaenoyl Coenzyme A [mitochondrion] | several | - | Acads | -
Beta oxidation of long chain fatty acid | Coenzyme A [mitochondrion] + (4Z,7Z,10Z,13Z,16Z)-Docosapentaenoyl Coenzyme A [mitochondrion] + Water [mitochondrion] + Nicotinamide Adenine Dinucleotide [mitochondrion] + Oxygen [mitochondrion] + 47.3706 prot_Q8BJT5 [cytoplasm] -> Acetyl Coenzyme A [mitochondrion] + Hydrogen Peroxide [mitochondrion] + Proton [mitochondrion] + Nicotinamide Adenine Dinucleotide - Reduced [mitochondrion] + Eicosa-5,8,11,14,17-All-Cis-Pentaenoyl Coenzyme A [mitochondrion] | several | - | Acadm | -
Fatty Acid Beta Oxidation (C22:5->C22:6), Mitochondrial | (4Z,7Z,10Z,13Z,16Z)-Docosapentaenoyl Coenzyme A [mitochondrion] + Flavin Adenine Dinucleotide Oxidized [mitochondrion] + 101.989 prot_B1AR28 [cytoplasm] -> 2,4,7,10,13,16-Docosahexenoyl Coenzyme A [mitochondrion] + Flavin Adenine Dinucleotide Reduced [mitochondrion] | several | - | Acadvl | -
Fatty Acid Beta Oxidation (C22:6->C22:5), Mitochondrial | 2,4,7,10,13,16-Docosahexenoyl Coenzyme A [mitochondrion] + Proton [mitochondrion] + Nicotinamide Adenine Dinucleotide Phosphate - Reduced [mitochondrion] + 3.09874 prot_Q4FJK0 [cytoplasm] -> 3,7,10,13,16-Docosapentenoyl Coenzyme A [mitochondrion] + Nicotinamide Adenine Dinucleotide Phosphate [mitochondrion] | several | - | Decr1 | -
Isomerization (C22:5), Mitochondrial | 3,7,10,13,16-Docosapentenoyl Coenzyme A [mitochondrion] + 0.014322 prot_A0A3Q4EC00 [cytoplasm] -> 2,7,10,13,16-Docosapentenoyl Coenzyme A [mitochondrion] | several | - | Eci1 | -
Fatty Acid Beta Oxidation (C22:5->C20:4), Mitochondrial | 2,7,10,13,16-Docosapentenoyl Coenzyme A [mitochondrion] + Coenzyme A [mitochondrion] + Water [mitochondrion] + Nicotinamide Adenine Dinucleotide [mitochondrion] + 0.000219595 prot_A0A0G2JER1 [cytoplasm] + 0.00405221 prot_Q8BMS1 [cytoplasm] -> Acetyl Coenzyme A [mitochondrion] + 5,8,11,14-Eicosatetraenoyl Coenzyme A [mitochondrion] + Proton [mitochondrion] + Nicotinamide Adenine Dinucleotide - Reduced [mitochondrion] | several | - | Hadha and Hadhb | -
Fatty Acid Beta Oxidation (C20:4->C18:4), Mitochondrial | Coenzyme A [mitochondrion] + 5,8,11,14-Eicosatetraenoyl Coenzyme A [mitochondrion] + Flavin Adenine Dinucleotide Oxidized [mitochondrion] + Water [mitochondrion] + Nicotinamide Adenine Dinucleotide [mitochondrion] + 0.000219595 prot_A0A0G2JER1 [cytoplasm] + 0.00336015 prot_B1AR28 [cytoplasm] + 0.00405221 prot_Q8BMS1 [cytoplasm] -> 3,6,9,12-Octadecatetraenoyl Coenzyme A [mitochondrion] + Acetyl Coenzyme A [mitochondrion] + Flavin Adenine Dinucleotide Reduced [mitochondrion] + Proton [mitochondrion] + Nicotinamide Adenine Dinucleotide - Reduced [mitochondrion] | several | - | Acadvl and Hadha and Hadhb | -
Isomerization of (C18:4), Mitochondrial | 3,6,9,12-Octadecatetraenoyl Coenzyme A [mitochondrion] + 0.014322 prot_A0A3Q4EC00 [cytoplasm] -> 2,6,9,12-Octadecatetraenoyl Coenzyme A [mitochondrion] | several | - | Eci1 | -
Fatty Acid Beta Oxidation (C18:4->C16:3), Mitochondrial | 2,6,9,12-Octadecatetraenoyl Coenzyme A [mitochondrion] + Coenzyme A [mitochondrion] + Water [mitochondrion] + Nicotinamide Adenine Dinucleotide [mitochondrion] + 0.000219595 prot_A0A0G2JER1 [cytoplasm] + 0.00405221 prot_Q8BMS1 [cytoplasm] -> 4,7,10-Hexadecatrienoyl Coenzyme A [mitochondrion] + Acetyl Coenzyme A [mitochondrion] + Proton [mitochondrion] + Nicotinamide Adenine Dinucleotide - Reduced [mitochondrion] | several | - | Hadha and Hadhb | -
Enoyl Coenzyme A Hydratase | 10 Coenzyme A [mitochondrion] + (4Z,7Z,10Z,13Z,16Z)-Docosapentaenoyl Coenzyme A [mitochondrion] + 5 Flavin Adenine Dinucleotide Oxidized [mitochondrion] + 10 Water [mitochondrion] + 10 Nicotinamide Adenine Dinucleotide [mitochondrion] + 0.0135787 prot_Q8VCH0 [cytoplasm] -> 11 Acetyl Coenzyme A [mitochondrion] + 5 Flavin Adenine Dinucleotide Reduced [mitochondrion] + 10 Proton [mitochondrion] + 10 Nicotinamide Adenine Dinucleotide - Reduced [mitochondrion] | several | - | Acaa1b | -
Enoyl Coenzyme A Hydratase | 10 Coenzyme A [mitochondrion] + (4Z,7Z,10Z,13Z,16Z)-Docosapentaenoyl Coenzyme A [mitochondrion] + 5 Flavin Adenine Dinucleotide Oxidized [mitochondrion] + 10 Water [mitochondrion] + 10 Nicotinamide Adenine Dinucleotide [mitochondrion] + 1.53423 prot_Q3UKH3 [cytoplasm] -> 11 Acetyl Coenzyme A [mitochondrion] + 5 Flavin Adenine Dinucleotide Reduced [mitochondrion] + 10 Proton [mitochondrion] + 10 Nicotinamide Adenine Dinucleotide - Reduced [mitochondrion] | several | - | Acaa2 | -
Enoyl Coenzyme A Hydratase | 10 Coenzyme A [mitochondrion] + (4Z,7Z,10Z,13Z,16Z)-Docosapentaenoyl Coenzyme A [mitochondrion] + 5 Flavin Adenine Dinucleotide Oxidized [mitochondrion] + 10 Water [mitochondrion] + 10 Nicotinamide Adenine Dinucleotide [mitochondrion] + 0.124808 prot_Q8BTY0 [cytoplasm] -> 11 Acetyl Coenzyme A [mitochondrion] + 5 Flavin Adenine Dinucleotide Reduced [mitochondrion] + 10 Proton [mitochondrion] + 10 Nicotinamide Adenine Dinucleotide - Reduced [mitochondrion] | several | - | Acad9 | -
Enoyl Coenzyme A Hydratase | 10 Coenzyme A [mitochondrion] + (4Z,7Z,10Z,13Z,16Z)-Docosapentaenoyl Coenzyme A [mitochondrion] + 5 Flavin Adenine Dinucleotide Oxidized [mitochondrion] + 10 Water [mitochondrion] + 10 Nicotinamide Adenine Dinucleotide [mitochondrion] + 1.87659 prot_A2AFQ2 [cytoplasm] -> 11 Acetyl Coenzyme A [mitochondrion] + 5 Flavin Adenine Dinucleotide Reduced [mitochondrion] + 10 Proton [mitochondrion] + 10 Nicotinamide Adenine Dinucleotide - Reduced [mitochondrion] | several | - | Hsd17b10 | -
Enoyl Coenzyme A Hydratase | 10 Coenzyme A [mitochondrion] + (4Z,7Z,10Z,13Z,16Z)-Docosapentaenoyl Coenzyme A [mitochondrion] + 5 Flavin Adenine Dinucleotide Oxidized [mitochondrion] + 10 Water [mitochondrion] + 10 Nicotinamide Adenine Dinucleotide [mitochondrion] + 1.82078 prot_B1AR28 [cytoplasm] -> 11 Acetyl Coenzyme A [mitochondrion] + 5 Flavin Adenine Dinucleotide Reduced [mitochondrion] + 10 Proton [mitochondrion] + 10 Nicotinamide Adenine Dinucleotide - Reduced [mitochondrion] | several | - | Acadvl | -
Enoyl Coenzyme A Hydratase | 10 Coenzyme A [mitochondrion] + (4Z,7Z,10Z,13Z,16Z)-Docosapentaenoyl Coenzyme A [mitochondrion] + 5 Flavin Adenine Dinucleotide Oxidized [mitochondrion] + 10 Water [mitochondrion] + 10 Nicotinamide Adenine Dinucleotide [mitochondrion] + 0.00405221 prot_Q8BMS1 [cytoplasm] -> 11 Acetyl Coenzyme A [mitochondrion] + 5 Flavin Adenine Dinucleotide Reduced [mitochondrion] + 10 Proton [mitochondrion] + 10 Nicotinamide Adenine Dinucleotide - Reduced [mitochondrion] | several | - | Hadha | -
Enoyl Coenzyme A Hydratase | 10 Coenzyme A [mitochondrion] + (4Z,7Z,10Z,13Z,16Z)-Docosapentaenoyl Coenzyme A [mitochondrion] + 5 Flavin Adenine Dinucleotide Oxidized [mitochondrion] + 10 Water [mitochondrion] + 10 Nicotinamide Adenine Dinucleotide [mitochondrion] + 71.26 prot_A0A0R4J083 [cytoplasm] -> 11 Acetyl Coenzyme A [mitochondrion] + 5 Flavin Adenine Dinucleotide Reduced [mitochondrion] + 10 Proton [mitochondrion] + 10 Nicotinamide Adenine Dinucleotide - Reduced [mitochondrion] | several | - | Acadl | -
Enoyl Coenzyme A Hydratase | 10 Coenzyme A [mitochondrion] + (4Z,7Z,10Z,13Z,16Z)-Docosapentaenoyl Coenzyme A [mitochondrion] + 5 Flavin Adenine Dinucleotide Oxidized [mitochondrion] + 10 Water [mitochondrion] + 10 Nicotinamide Adenine Dinucleotide [mitochondrion] + 47.3706 prot_Q8BJT5 [cytoplasm] -> 11 Acetyl Coenzyme A [mitochondrion] + 5 Flavin Adenine Dinucleotide Reduced [mitochondrion] + 10 Proton [mitochondrion] + 10 Nicotinamide Adenine Dinucleotide - Reduced [mitochondrion] | several | - | Acadm | -
Enoyl Coenzyme A Hydratase | 10 Coenzyme A [mitochondrion] + (4Z,7Z,10Z,13Z,16Z)-Docosapentaenoyl Coenzyme A [mitochondrion] + 5 Flavin Adenine Dinucleotide Oxidized [mitochondrion] + 10 Water [mitochondrion] + 10 Nicotinamide Adenine Dinucleotide [mitochondrion] + 0.00154275 prot_Q8BH95 [cytoplasm] -> 11 Acetyl Coenzyme A [mitochondrion] + 5 Flavin Adenine Dinucleotide Reduced [mitochondrion] + 10 Proton [mitochondrion] + 10 Nicotinamide Adenine Dinucleotide - Reduced [mitochondrion] | several | - | Echs1 | -
Enoyl Coenzyme A Hydratase | 10 Coenzyme A [mitochondrion] + (4Z,7Z,10Z,13Z,16Z)-Docosapentaenoyl Coenzyme A [mitochondrion] + 5 Flavin Adenine Dinucleotide Oxidized [mitochondrion] + 10 Water [mitochondrion] + 10 Nicotinamide Adenine Dinucleotide [mitochondrion] + 0.54371 prot_A0A0G2JER1 [cytoplasm] -> 11 Acetyl Coenzyme A [mitochondrion] + 5 Flavin Adenine Dinucleotide Reduced [mitochondrion] + 10 Proton [mitochondrion] + 10 Nicotinamide Adenine Dinucleotide - Reduced [mitochondrion] | several | - | Hadhb | -
Enoyl Coenzyme A Hydratase | 10 Coenzyme A [mitochondrion] + (4Z,7Z,10Z,13Z,16Z)-Docosapentaenoyl Coenzyme A [mitochondrion] + 5 Flavin Adenine Dinucleotide Oxidized [mitochondrion] + 10 Water [mitochondrion] + 10 Nicotinamide Adenine Dinucleotide [mitochondrion] + 0.00526876 prot_Q61425 [cytoplasm] -> 11 Acetyl Coenzyme A [mitochondrion] + 5 Flavin Adenine Dinucleotide Reduced [mitochondrion] + 10 Proton [mitochondrion] + 10 Nicotinamide Adenine Dinucleotide - Reduced [mitochondrion] | several | - | Hadh | -
Transport into the mitochondria (carnitine) (reversible) | 4Z,7Z,10Z,13Z,16Z-Docosapentaenoylcarnitine [mitochondrion] + 0.99028 prot_Q7TPW6 [cytoplasm] -> 4Z,7Z,10Z,13Z,16Z-Docosapentaenoylcarnitine [cytoplasm] | several | - | Slc25a20 | -
Transport into the mitochondria (carnitine) | 4Z,7Z,10Z,13Z,16Z-Docosapentaenoylcarnitine [cytoplasm] + 0.99028 prot_Q7TPW6 [cytoplasm] -> 4Z,7Z,10Z,13Z,16Z-Docosapentaenoylcarnitine [mitochondrion] | several | - | Slc25a20 | -
Transport into the mitochondria (carnitine) (reversible) | 7Z,10Z,13Z,16Z,19Z-Docosapentaenoylcarnitine [mitochondrion] + 0.99028 prot_Q7TPW6 [cytoplasm] -> 7Z,10Z,13Z,16Z,19Z-Docosapentaenoylcarnitine [cytoplasm] | several | - | Slc25a20 | -
Transport into the mitochondria (carnitine) | 7Z,10Z,13Z,16Z,19Z-Docosapentaenoylcarnitine [cytoplasm] + 0.99028 prot_Q7TPW6 [cytoplasm] -> 7Z,10Z,13Z,16Z,19Z-Docosapentaenoylcarnitine [mitochondrion] | several | - | Slc25a20 | -
Beta oxidation  fatty acid | 5 Coenzyme A [mitochondrion] + 4 Flavin Adenine Dinucleotide Oxidized [mitochondrion] + 5 Water [mitochondrion] + 5 Nicotinamide Adenine Dinucleotide [mitochondrion] + (2E)-Octadecenoyl Coenzyme A [mitochondrion] + 516.832 prot_Q07417 [cytoplasm] -> 5 Acetyl Coenzyme A [mitochondrion] + 4 Flavin Adenine Dinucleotide Reduced [mitochondrion] + 5 Proton [mitochondrion] + 5 Nicotinamide Adenine Dinucleotide - Reduced [mitochondrion] + Octanoyl Coenzyme A (N-C8:0 Coenzyme A) [mitochondrion] | several | - | Acads | -
Beta oxidation  fatty acid | 5 Coenzyme A [mitochondrion] + 4 Flavin Adenine Dinucleotide Oxidized [mitochondrion] + 5 Water [mitochondrion] + 5 Nicotinamide Adenine Dinucleotide [mitochondrion] + (2E)-Octadecenoyl Coenzyme A [mitochondrion] + 47.3706 prot_Q8BJT5 [cytoplasm] -> 5 Acetyl Coenzyme A [mitochondrion] + 4 Flavin Adenine Dinucleotide Reduced [mitochondrion] + 5 Proton [mitochondrion] + 5 Nicotinamide Adenine Dinucleotide - Reduced [mitochondrion] + Octanoyl Coenzyme A (N-C8:0 Coenzyme A) [mitochondrion] | several | - | Acadm | -
Enoyl Coenzyme A Hydratase | Water [mitochondrion] + (2E)-Octadecenoyl Coenzyme A [mitochondrion] + 0.00405221 prot_Q8BMS1 [cytoplasm] -> 3-Hydroxyoctadecanoyl Coenzyme A [mitochondrion] | several | - | Hadha | -
3-Hydroxyacyl Coenzyme A Dehydrogenase | 3-Hydroxyoctadecanoyl Coenzyme A [mitochondrion] + Nicotinamide Adenine Dinucleotide [mitochondrion] + 1.87659 prot_A2AFQ2 [cytoplasm] -> 3-Oxooctadecanoyl Coenzyme A [mitochondrion] + Proton [mitochondrion] + Nicotinamide Adenine Dinucleotide - Reduced [mitochondrion] | several | - | Hsd17b10 | -
Beta-ketoacyl CoA thiolase (18:0) | 3-Oxooctadecanoyl Coenzyme A [mitochondrion] + Coenzyme A [mitochondrion] + 0.00405221 prot_Q8BMS1 [cytoplasm] -> Acetyl Coenzyme A [mitochondrion] + Palmitoyl Coenzyme A (N-C16:0 Coenzyme A) [mitochondrion] | several | - | Hadha | -
Acyl-CoA dehydrogenase (16:0) | Flavin Adenine Dinucleotide Oxidized [mitochondrion] + Palmitoyl Coenzyme A (N-C16:0 Coenzyme A) [mitochondrion] + 101.989 prot_B1AR28 [cytoplasm] -> Flavin Adenine Dinucleotide Reduced [mitochondrion] + Trans-Hexadec-2-Enoyl Coenzyme A [mitochondrion] | several | - | Acadvl | -
Trans-2-enoyl-CoA reductase (NADPH) (C16:0) | Proton [mitochondrion] + Trans-Hexadec-2-Enoyl Coenzyme A [mitochondrion] + Nicotinamide Adenine Dinucleotide Phosphate - Reduced [mitochondrion] + 0.821066 prot_D6RHN4 [cytoplasm] -> Nicotinamide Adenine Dinucleotide Phosphate [mitochondrion] + Palmitoyl Coenzyme A (N-C16:0 Coenzyme A) [mitochondrion] | several | 1.3.1.38, 1.3.1.8 | Pecr | -
Acyl-CoA dehydrogenase (16:0) | Flavin Adenine Dinucleotide Oxidized [mitochondrion] + Palmitoyl Coenzyme A (N-C16:0 Coenzyme A) [mitochondrion] + 71.26 prot_A0A0R4J083 [cytoplasm] -> Flavin Adenine Dinucleotide Reduced [mitochondrion] + Trans-Hexadec-2-Enoyl Coenzyme A [mitochondrion] | several | - | Acadl | -
Trans-2-enoyl-CoA reductase (NADPH) (C16:0) | Proton [mitochondrion] + Trans-Hexadec-2-Enoyl Coenzyme A [mitochondrion] + Nicotinamide Adenine Dinucleotide Phosphate - Reduced [mitochondrion] + 0.251741 prot_A2A845 [cytoplasm] -> Nicotinamide Adenine Dinucleotide Phosphate [mitochondrion] + Palmitoyl Coenzyme A (N-C16:0 Coenzyme A) [mitochondrion] | several | 1.3.1.38, 1.3.1.8 | Mecr | -
Acyl-CoA dehydrogenase (16:0) | Flavin Adenine Dinucleotide Oxidized [mitochondrion] + Palmitoyl Coenzyme A (N-C16:0 Coenzyme A) [mitochondrion] + 28.9744 prot_Q8BJT5 [cytoplasm] -> Flavin Adenine Dinucleotide Reduced [mitochondrion] + Trans-Hexadec-2-Enoyl Coenzyme A [mitochondrion] | several | - | Acadm | -
Beta oxidation  fatty acid | 4 Coenzyme A [mitochondrion] + 3 Flavin Adenine Dinucleotide Oxidized [mitochondrion] + 4 Water [mitochondrion] + Trans-Hexadec-2-Enoyl Coenzyme A [mitochondrion] + 4 Nicotinamide Adenine Dinucleotide [mitochondrion] + 47.3706 prot_Q8BJT5 [cytoplasm] -> 4 Acetyl Coenzyme A [mitochondrion] + 3 Flavin Adenine Dinucleotide Reduced [mitochondrion] + 4 Proton [mitochondrion] + 4 Nicotinamide Adenine Dinucleotide - Reduced [mitochondrion] + Octanoyl Coenzyme A (N-C8:0 Coenzyme A) [mitochondrion] | several | - | Acadm | -
Beta oxidation  fatty acid | 4 Coenzyme A [mitochondrion] + 3 Flavin Adenine Dinucleotide Oxidized [mitochondrion] + 4 Water [mitochondrion] + Trans-Hexadec-2-Enoyl Coenzyme A [mitochondrion] + 4 Nicotinamide Adenine Dinucleotide [mitochondrion] + 516.832 prot_Q07417 [cytoplasm] -> 4 Acetyl Coenzyme A [mitochondrion] + 3 Flavin Adenine Dinucleotide Reduced [mitochondrion] + 4 Proton [mitochondrion] + 4 Nicotinamide Adenine Dinucleotide - Reduced [mitochondrion] + Octanoyl Coenzyme A (N-C8:0 Coenzyme A) [mitochondrion] | several | - | Acads | -
Acyl-CoA dehydrogenase (16:0) | Flavin Adenine Dinucleotide Oxidized [mitochondrion] + Palmitoyl Coenzyme A (N-C16:0 Coenzyme A) [mitochondrion] + 13.5164 prot_Q8BTY0 [cytoplasm] -> Flavin Adenine Dinucleotide Reduced [mitochondrion] + Trans-Hexadec-2-Enoyl Coenzyme A [mitochondrion] | several | - | Acad9 | -
Trans-2-enoyl-CoA reductase (NADPH) (C16:0) (reversible) | Nicotinamide Adenine Dinucleotide Phosphate [mitochondrion] + Palmitoyl Coenzyme A (N-C16:0 Coenzyme A) [mitochondrion] + 0.821066 prot_D6RHN4 [cytoplasm] -> Proton [mitochondrion] + Trans-Hexadec-2-Enoyl Coenzyme A [mitochondrion] + Nicotinamide Adenine Dinucleotide Phosphate - Reduced [mitochondrion] | several | 1.3.1.38, 1.3.1.8 | Pecr | -
Trans-2-enoyl-CoA reductase (NADPH) (C16:0) (reversible) | Nicotinamide Adenine Dinucleotide Phosphate [mitochondrion] + Palmitoyl Coenzyme A (N-C16:0 Coenzyme A) [mitochondrion] + 0.77893 prot_A2A845 [cytoplasm] -> Proton [mitochondrion] + Trans-Hexadec-2-Enoyl Coenzyme A [mitochondrion] + Nicotinamide Adenine Dinucleotide Phosphate - Reduced [mitochondrion] | several | 1.3.1.38, 1.3.1.8 | Mecr | -
Beta oxidation of long chain fatty acid | Coenzyme A [mitochondrion] + Flavin Adenine Dinucleotide Oxidized [mitochondrion] + Water [mitochondrion] + Nicotinamide Adenine Dinucleotide [mitochondrion] + Palmitoyl Coenzyme A (N-C16:0 Coenzyme A) [mitochondrion] + 0.000219595 prot_A0A0G2JER1 [cytoplasm] + 0.00336015 prot_B1AR28 [cytoplasm] + 0.00405221 prot_Q8BMS1 [cytoplasm] -> Acetyl Coenzyme A [mitochondrion] + Flavin Adenine Dinucleotide Reduced [mitochondrion] + Proton [mitochondrion] + Nicotinamide Adenine Dinucleotide - Reduced [mitochondrion] + Myristoyl Coenzyme A [mitochondrion] | several | - | Acadvl and Hadha and Hadhb | -
Beta oxidation of long chain fatty acid | 4 Coenzyme A [mitochondrion] + 4 Flavin Adenine Dinucleotide Oxidized [mitochondrion] + 4 Water [mitochondrion] + 4 Nicotinamide Adenine Dinucleotide [mitochondrion] + Palmitoyl Coenzyme A (N-C16:0 Coenzyme A) [mitochondrion] + 516.832 prot_Q07417 [cytoplasm] -> 4 Acetyl Coenzyme A [mitochondrion] + 4 Flavin Adenine Dinucleotide Reduced [mitochondrion] + 4 Proton [mitochondrion] + 4 Nicotinamide Adenine Dinucleotide - Reduced [mitochondrion] + Octanoyl Coenzyme A (N-C8:0 Coenzyme A) [mitochondrion] | several | - | Acads | -
Beta oxidation of long chain fatty acid | 4 Coenzyme A [mitochondrion] + 4 Flavin Adenine Dinucleotide Oxidized [mitochondrion] + 4 Water [mitochondrion] + 4 Nicotinamide Adenine Dinucleotide [mitochondrion] + Palmitoyl Coenzyme A (N-C16:0 Coenzyme A) [mitochondrion] + 47.3706 prot_Q8BJT5 [cytoplasm] -> 4 Acetyl Coenzyme A [mitochondrion] + 4 Flavin Adenine Dinucleotide Reduced [mitochondrion] + 4 Proton [mitochondrion] + 4 Nicotinamide Adenine Dinucleotide - Reduced [mitochondrion] + Octanoyl Coenzyme A (N-C8:0 Coenzyme A) [mitochondrion] | several | - | Acadm | -
Beta oxidation of long chain fatty acid | 7 Coenzyme A [mitochondrion] + 7 Flavin Adenine Dinucleotide Oxidized [mitochondrion] + 7 Water [mitochondrion] + 7 Nicotinamide Adenine Dinucleotide [mitochondrion] + Palmitoyl Coenzyme A (N-C16:0 Coenzyme A) [mitochondrion] + 47.3706 prot_Q8BJT5 [cytoplasm] -> 8 Acetyl Coenzyme A [mitochondrion] + 7 Flavin Adenine Dinucleotide Reduced [mitochondrion] + 7 Proton [mitochondrion] + 7 Nicotinamide Adenine Dinucleotide - Reduced [mitochondrion] | several | - | Acadm | -
Beta oxidation of long chain fatty acid | 7 Coenzyme A [mitochondrion] + 7 Flavin Adenine Dinucleotide Oxidized [mitochondrion] + 7 Water [mitochondrion] + 7 Nicotinamide Adenine Dinucleotide [mitochondrion] + Palmitoyl Coenzyme A (N-C16:0 Coenzyme A) [mitochondrion] + 516.832 prot_Q07417 [cytoplasm] -> 8 Acetyl Coenzyme A [mitochondrion] + 7 Flavin Adenine Dinucleotide Reduced [mitochondrion] + 7 Proton [mitochondrion] + 7 Nicotinamide Adenine Dinucleotide - Reduced [mitochondrion] | several | - | Acads | -
Fatty Acid Beta Oxidation (C16->C16Oh), Mitochondrial | Flavin Adenine Dinucleotide Oxidized [mitochondrion] + Water [mitochondrion] + Palmitoyl Coenzyme A (N-C16:0 Coenzyme A) [mitochondrion] + 0.00336015 prot_B1AR28 [cytoplasm] + 0.00405221 prot_Q8BMS1 [cytoplasm] -> 3-Hydroxyhexadecanoyl Coenzyme A [mitochondrion] + Flavin Adenine Dinucleotide Reduced [mitochondrion] | several | - | Acadvl and Hadha | -
Palmitoyl Coenzyme A:Oxygen 2-Oxidoreductase | Palmitoyl Coenzyme A (N-C16:0 Coenzyme A) [mitochondrion] + 2.65434 prot_B1AR28 [cytoplasm] + Ubiquinone-10 [mitochondrion] -> Trans-Hexadec-2-Enoyl Coenzyme A [mitochondrion] + Ubiquinol-10 [mitochondrion] | several | - | Acadvl | -
Palmitoyl Coenzyme A:Oxygen 2-Oxidoreductase | Palmitoyl Coenzyme A (N-C16:0 Coenzyme A) [mitochondrion] + 0.285268 prot_A0A0J9YVH1 [cytoplasm] + Ubiquinone-10 [mitochondrion] -> Trans-Hexadec-2-Enoyl Coenzyme A [mitochondrion] + Ubiquinol-10 [mitochondrion] | several | - | Acox3 | -
Palmitoyl Coenzyme A:Oxygen 2-Oxidoreductase | Palmitoyl Coenzyme A (N-C16:0 Coenzyme A) [mitochondrion] + 71.26 prot_A0A0R4J083 [cytoplasm] + Ubiquinone-10 [mitochondrion] -> Trans-Hexadec-2-Enoyl Coenzyme A [mitochondrion] + Ubiquinol-10 [mitochondrion] | several | - | Acadl | -
Palmitoyl Coenzyme A:Oxygen 2-Oxidoreductase | Palmitoyl Coenzyme A (N-C16:0 Coenzyme A) [mitochondrion] + 112.003 prot_Q8BJT5 [cytoplasm] + Ubiquinone-10 [mitochondrion] -> Trans-Hexadec-2-Enoyl Coenzyme A [mitochondrion] + Ubiquinol-10 [mitochondrion] | several | - | Acadm | -
Palmitoyl Coenzyme A:Oxygen 2-Oxidoreductase | Palmitoyl Coenzyme A (N-C16:0 Coenzyme A) [mitochondrion] + 5.60607 prot_A2A848 [cytoplasm] + Ubiquinone-10 [mitochondrion] -> Trans-Hexadec-2-Enoyl Coenzyme A [mitochondrion] + Ubiquinol-10 [mitochondrion] | several | - | Acox1 | -
Beta-ketoacyl CoA thiolase (18:0) | 3-Oxooctadecanoyl Coenzyme A [mitochondrion] + Coenzyme A [mitochondrion] + 0.673437 prot_A0A0G2JER1 [cytoplasm] -> Acetyl Coenzyme A [mitochondrion] + Palmitoyl Coenzyme A (N-C16:0 Coenzyme A) [mitochondrion] | several | - | Hadhb | -
Beta-ketoacyl CoA thiolase (18:0) | 3-Oxooctadecanoyl Coenzyme A [mitochondrion] + Coenzyme A [mitochondrion] + 1.53423 prot_Q3UKH3 [cytoplasm] -> Acetyl Coenzyme A [mitochondrion] + Palmitoyl Coenzyme A (N-C16:0 Coenzyme A) [mitochondrion] | several | - | Acaa2 | -
3-Hydroxyacyl Coenzyme A Dehydrogenase | 3-Hydroxyoctadecanoyl Coenzyme A [mitochondrion] + Nicotinamide Adenine Dinucleotide [mitochondrion] + 0.00405221 prot_Q8BMS1 [cytoplasm] -> 3-Oxooctadecanoyl Coenzyme A [mitochondrion] + Proton [mitochondrion] + Nicotinamide Adenine Dinucleotide - Reduced [mitochondrion] | several | - | Hadha | -
3-Hydroxyacyl Coenzyme A Dehydrogenase | 3-Hydroxyoctadecanoyl Coenzyme A [mitochondrion] + Nicotinamide Adenine Dinucleotide [mitochondrion] + 0.00526876 prot_Q61425 [cytoplasm] -> 3-Oxooctadecanoyl Coenzyme A [mitochondrion] + Proton [mitochondrion] + Nicotinamide Adenine Dinucleotide - Reduced [mitochondrion] | several | - | Hadh | -
Enoyl Coenzyme A Hydratase | Water [mitochondrion] + (2E)-Octadecenoyl Coenzyme A [mitochondrion] + 0.00154275 prot_Q8BH95 [cytoplasm] -> 3-Hydroxyoctadecanoyl Coenzyme A [mitochondrion] | several | - | Echs1 | -
Transport of 3-Hydroxy-Isovaleryl Carnitine into Extra Cellular Space | 3-Hydroxy-Isovaleryl Carnitine [cytoplasm] -> 3-Hydroxy-Isovaleryl Carnitine [extracellular] | several | - | - | -
Production of succinyl carnitine (reversible) | Succinyl Carnitine [peroxisome] + Coenzyme A [peroxisome] + 13.859 prot_Q9QZZ3 [cytoplasm] -> L-Carnitine [peroxisome] + Succinyl Coenzyme A [peroxisome] | several | - | Crot | -
Carnitine dimethyl nonanoyl transferase, revsible, peroxisomal | L-Carnitine [peroxisome] + 4,8 Dimethylnonanoyl Coenzyme A [peroxisome] + 9.24763 prot_Q9QZZ3 [cytoplasm] -> Coenzyme A [peroxisome] + 4,8-Dimethylnonanoyl Carnitine [peroxisome] | several | - | Crot | -
Carnitine dimethyl nonanoyl transferase, revsible, peroxisomal (reversible) | Coenzyme A [peroxisome] + 4,8-Dimethylnonanoyl Carnitine [peroxisome] + 6.40044 prot_Q9QZZ3 [cytoplasm] -> L-Carnitine [peroxisome] + 4,8 Dimethylnonanoyl Coenzyme A [peroxisome] | several | - | Crot | -
Carnitine dimethyl nonanoyl transferase, revsible, peroxisomal | L-Carnitine [peroxisome] + 4,8 Dimethylnonanoyl Coenzyme A [peroxisome] + 0.195369 prot_H7BX88 [cytoplasm] -> Coenzyme A [peroxisome] + 4,8-Dimethylnonanoyl Carnitine [peroxisome] | several | - | Crat | -
Carnitine dimethyl nonanoyl transferase, revsible, peroxisomal (reversible) | Coenzyme A [peroxisome] + 4,8-Dimethylnonanoyl Carnitine [peroxisome] + 0.195369 prot_H7BX88 [cytoplasm] -> L-Carnitine [peroxisome] + 4,8 Dimethylnonanoyl Coenzyme A [peroxisome] | several | - | Crat | -
Carnitine O-aceyltransferase, peroxisomal | L-Carnitine [peroxisome] + Propanoyl Coenzyme A [peroxisome] + 0.195369 prot_H7BX88 [cytoplasm] -> Coenzyme A [peroxisome] + O-Propanoylcarnitine [peroxisome] | several | - | Crat | -
Carnitine O-aceyltransferase, peroxisomal (reversible) | Coenzyme A [peroxisome] + O-Propanoylcarnitine [peroxisome] + 0.195369 prot_H7BX88 [cytoplasm] -> L-Carnitine [peroxisome] + Propanoyl Coenzyme A [peroxisome] | several | - | Crat | -
Carnitine O acetyltransferase  reverse direction  peroxisomal | Acetyl Coenzyme A [peroxisome] + L-Carnitine [peroxisome] + 0.195369 prot_H7BX88 [cytoplasm] -> O-Acetylcarnitine [peroxisome] + Coenzyme A [peroxisome] | several | 2.3.1.7 | Crat | -
Carnitine O acetyltransferase  reverse direction  peroxisomal (reversible) | O-Acetylcarnitine [peroxisome] + Coenzyme A [peroxisome] + 0.195369 prot_H7BX88 [cytoplasm] -> Acetyl Coenzyme A [peroxisome] + L-Carnitine [peroxisome] | several | 2.3.1.7 | Crat | -
Choloyl Coenzyme A Hydrolase | Acetyl Coenzyme A [peroxisome] + Water [peroxisome] + 123.778 prot_G3UXJ8 [cytoplasm] -> Acetate [peroxisome] + Coenzyme A [peroxisome] + Proton [peroxisome] | several | - | Acot8 | -
Acetyl Coenzyme A C-Acyltransferase (reversible) | Cis,Cis-Palmito-7,10-Dienoyl Coenzyme A [peroxisome] + Acetyl Coenzyme A [peroxisome] + 0.0135787 prot_Q8VCH0 [cytoplasm] -> 3-Oxolinoleoyl Coenzyme A [peroxisome] + Coenzyme A [peroxisome] | several | - | Acaa1b | -
3-Hydroxyacyl Coenzyme A Dehydrogenase (reversible) | 3-Oxolinoleoyl Coenzyme A [peroxisome] + Proton [peroxisome] + Nicotinamide Adenine Dinucleotide - Reduced [peroxisome] + 0.112645 prot_P51660 [cytoplasm] -> (3S)-3-Hydroxylinoleoyl Coenzyme A [peroxisome] + Nicotinamide Adenine Dinucleotide [peroxisome] | several | - | Hsd17b4 | -
3-Hydroxyacyl Coenzyme A Dehydrogenase | (3S)-3-Hydroxylinoleoyl Coenzyme A [peroxisome] + Nicotinamide Adenine Dinucleotide [peroxisome] + 0.112645 prot_P51660 [cytoplasm] -> 3-Oxolinoleoyl Coenzyme A [peroxisome] + Proton [peroxisome] + Nicotinamide Adenine Dinucleotide - Reduced [peroxisome] | several | - | Hsd17b4 | -
3-Hydroxyacyl Coenzyme A Dehydrogenase (reversible) | 3-Oxolinoleoyl Coenzyme A [peroxisome] + Proton [peroxisome] + Nicotinamide Adenine Dinucleotide - Reduced [peroxisome] + 0.0454238 prot_Q9R0Z4 [cytoplasm] -> (3S)-3-Hydroxylinoleoyl Coenzyme A [peroxisome] + Nicotinamide Adenine Dinucleotide [peroxisome] | several | - | Ehhadh | -
3-Hydroxyacyl Coenzyme A Dehydrogenase | (3S)-3-Hydroxylinoleoyl Coenzyme A [peroxisome] + Nicotinamide Adenine Dinucleotide [peroxisome] + 0.137958 prot_Q9R0Z4 [cytoplasm] -> 3-Oxolinoleoyl Coenzyme A [peroxisome] + Proton [peroxisome] + Nicotinamide Adenine Dinucleotide - Reduced [peroxisome] | several | - | Ehhadh | -
Acetyl Coenzyme A C-Acyltransferase | 3-Oxolinoleoyl Coenzyme A [peroxisome] + Coenzyme A [peroxisome] + 0.0135787 prot_Q8VCH0 [cytoplasm] -> Cis,Cis-Palmito-7,10-Dienoyl Coenzyme A [peroxisome] + Acetyl Coenzyme A [peroxisome] | several | - | Acaa1b | -
RE1517X | Cis,Cis-Palmito-7,10-Dienoyl Coenzyme A [peroxisome] + Flavin Adenine Dinucleotide Oxidized [peroxisome] + 5.60607 prot_A2A848 [cytoplasm] -> Trans,Cis,Cis-2,7,10-Hexadecatrienoyl Coenzyme A [peroxisome] + Flavin Adenine Dinucleotide Reduced [peroxisome] | several | - | Acox1 | -
RE1517X (reversible) | Trans,Cis,Cis-2,7,10-Hexadecatrienoyl Coenzyme A [peroxisome] + Flavin Adenine Dinucleotide Reduced [peroxisome] + 5.60607 prot_A2A848 [cytoplasm] -> Cis,Cis-Palmito-7,10-Dienoyl Coenzyme A [peroxisome] + Flavin Adenine Dinucleotide Oxidized [peroxisome] | several | - | Acox1 | -
RE1517X | Cis,Cis-Palmito-7,10-Dienoyl Coenzyme A [peroxisome] + Flavin Adenine Dinucleotide Oxidized [peroxisome] + 1.31516 prot_A0A0J9YVH1 [cytoplasm] -> Trans,Cis,Cis-2,7,10-Hexadecatrienoyl Coenzyme A [peroxisome] + Flavin Adenine Dinucleotide Reduced [peroxisome] | several | - | Acox3 | -
RE1517X (reversible) | Trans,Cis,Cis-2,7,10-Hexadecatrienoyl Coenzyme A [peroxisome] + Flavin Adenine Dinucleotide Reduced [peroxisome] + 0.198424 prot_A0A0J9YVH1 [cytoplasm] -> Cis,Cis-Palmito-7,10-Dienoyl Coenzyme A [peroxisome] + Flavin Adenine Dinucleotide Oxidized [peroxisome] | several | - | Acox3 | -
Enoyl Coenzyme A Hydratase | Trans,Cis,Cis-2,7,10-Hexadecatrienoyl Coenzyme A [peroxisome] + Water [peroxisome] + 0.962794 prot_Q9R0Z4 [cytoplasm] -> (3S)-3-Hydroxy-Cis,Cis-Palmito-7,10-Dienoyl Coenzyme A [peroxisome] | several | - | Ehhadh | -
Enoyl Coenzyme A Hydratase (reversible) | (3S)-3-Hydroxy-Cis,Cis-Palmito-7,10-Dienoyl Coenzyme A [peroxisome] + 0.962794 prot_Q9R0Z4 [cytoplasm] -> Trans,Cis,Cis-2,7,10-Hexadecatrienoyl Coenzyme A [peroxisome] + Water [peroxisome] | several | - | Ehhadh | -
Dodecenoyl Coenzyme A Isomerase (reversible) | Trans,Cis,Cis-2,7,10-Hexadecatrienoyl Coenzyme A [peroxisome] + 0.0214918 prot_Q3TCD4 [cytoplasm] -> 3Z,7Z,10Z-Hexadecatrienoyl Coenzyme A [peroxisome] | several | - | Eci2 | -
Dodecenoyl Coenzyme A Isomerase | 3Z,7Z,10Z-Hexadecatrienoyl Coenzyme A [peroxisome] + 0.0214918 prot_Q3TCD4 [cytoplasm] -> Trans,Cis,Cis-2,7,10-Hexadecatrienoyl Coenzyme A [peroxisome] | several | - | Eci2 | -
Dodecenoyl Coenzyme A Isomerase (reversible) | Trans,Cis,Cis-2,7,10-Hexadecatrienoyl Coenzyme A [peroxisome] + 0.0164871 prot_Q9R0Z4 [cytoplasm] -> 3Z,7Z,10Z-Hexadecatrienoyl Coenzyme A [peroxisome] | several | - | Ehhadh | -